Transport of unknown mechanism in Pantoea dispersa
Subsystem of Pantoea.dispersa_25_model (LanCong07/maize), a genome-scale metabolic model of Pantoea dispersa. It holds 3 reactions.
The model file names no subsystems; reactions are grouped by the subsystem or pathway that their identifiers have in BiGG, VMH, KEGG or MetaCyc, so a group may be only a fragment of its pathway.

Boundary reactions, extracellular space, both ways: 2-Oxoglutarate; Succinate; Thiamin.